One subsystem of 278197.12 (emmamglass/ProbioticsAndWomensHealth), a genome-scale metabolic model of Pediococcus pentosaceus ATCC 25745: 16 reactions and 24 genes.
The model file names no subsystems; reactions are grouped by the subsystem or pathway that their identifiers have in BiGG, VMH, KEGG or MetaCyc, so a group may be only a fragment of its pathway.
Identifiers like ppe:PEPE_1699 are KEGG genes, often of other species, which seem to stand in for this genome's matching genes.

1. Ribokinase, EC 2.7.1.15
   D-Ribose + ATP <-> ADP + H+ + ribose-5-phosphate  (cytosol)
   Genes: ppe:PEPE_1699 or mbj:KQ51_01759 or ppe:PEPE_1239

2. 5-phosphoribose isomerase, EC 5.3.1.6
   ribose-5-phosphate <-> D-Ribulose5-phosphate  (cytosol)
   Genes: pcay:FRD00_24375 or ppe:PEPE_1506

3. Erythrose-4-Phosphate Epimerase, EC 5.1.3.1
   D-Ribulose5-phosphate <-> D-Xylulose5-phosphate  (cytosol)
   Genes: ppe:PEPE_0834 or cml:BN424_1535

4. D-Xylulose 5-Phosphate D-Glyceraldehyde-3-Phosphate-Lyase (Adding Phosphate; Acetyl-Phosphate-Forming), EC 4.1.2.22, 4.1.2.9
   Phosphate + D-Xylulose5-phosphate -> H2O + Glyceraldehyde3-phosphate + Acetylphosphate  (cytosol)
   Genes: ppe:PEPE_0353

5. Transketolase, EC 2.2.1.1
   D-Xylulose5-phosphate + alpha-D-Ribose 5-phosphate <-> Sedoheptulose7-phosphate + Glyceraldehyde3-phosphate  (cytosol)
   Genes: apv:Apar_0129

6. D-Fructose 6-phosphate:D-glyceraldehyde-3-phosphate glycolaldehyde transferase, EC 2.2.1.1
   D-Xylulose5-phosphate + D-Erythrose4-phosphate <-> Glyceraldehyde3-phosphate + 6-O-phosphonato-beta-D-fructofuranose  (cytosol)
   Genes: apv:Apar_0129

7. Phosphogluconate Dehydrogenase (Decarboxylating), EC 1.1.1.351, 1.1.1.44
   NADP + 6-Phospho-D-gluconate <-> NADPH + CO2 + D-Ribulose5-phosphate  (cytosol)
   Genes: snu:SPNA45_01674 or ppe:PEPE_0713 or ppe:PEPE_1362

8. 5-phosphoribose pyrophosphorylase, EC 2.7.6.1
   ATP + ribose-5-phosphate <-> AMP + H+ + PRPP  (cytosol)
   Genes: ppe:PEPE_0295 or ppe:PEPE_1168

9. Deoxyribokinase, EC 2.7.1.15
   deoxyribose-5-phosphate + ADP + H+ <-> Thyminose + ATP  (cytosol)
   Genes: ppe:PEPE_1699 or mbj:KQ51_01759 or ppe:PEPE_1239

10. Phosphoglucomutase, EC 5.4.2.2, 5.4.2.7
   Ribose 1-phosphate <-> alpha-D-Ribose 5-phosphate  (cytosol)
   Genes: stur:STURON_00823 or ppe:PEPE_0446

11. ATP:(R)-glycerate 2-phosphotransferase, EC 2.7.1.-, 2.7.1.165, 2.7.1.31
   ATP + Glycerate <-> 2-Phospho-D-glycerate + ADP + H+  (cytosol)
   Genes: caer:CSV91_07250 or ppe:PEPE_0955

12. Gluconokinase, EC 2.7.1.12
   GLCN + ATP <-> 6-Phospho-D-gluconate + ADP + H+  (cytosol)
   Genes: ppe:PEPE_1361

13. 6-Phosphogluconolactonase, EC 3.1.1.31
   6-phospho-D-glucono-1-5-lactone + H2O <-> H+ + 6-Phospho-D-gluconate  (cytosol)
   Genes: ppe:PEPE_1198 or scc:Spico_0154

14. beta-D-Glucose:NADP+ 1-oxoreductase, EC 1.1.1.119, 1.1.1.47
   NADP + beta-D-Glucose <-> Gluconolactone + NADPH + H+  (cytosol)
   Genes: ppe:PEPE_0073 or mets:DK389_15120

15. beta-D-Glucose:NAD+ 1-oxoreductase, EC 1.1.1.118, 1.1.1.47
   NAD + beta-D-Glucose <-> NADH + H+ + Gluconolactone  (cytosol)
   Genes: ppe:PEPE_0073 or mets:DK389_15120

16. 6-phosphoglucose dehydrogenase, EC 1.1.1.49
   NADP + beta-D-Glucose 6-phosphate <-> NADPH + H+ + 6-phospho-D-glucono-1-5-lactone  (cytosol)
   Genes: ppe:PEPE_1267

Subsystem: Pentose phosphate pathway